AGORA2 Streptococcus agalactiae GB00984: Fructose and mannose metabolism
Organism: Streptococcus agalactiae GB00984
16 reactions and 24 genes.

- ATP + Erythritol <=> ADP + D-Erythritol 4-phosphate in the cytosol. ATP:erythritol 4-phosphotransferase, encoded by SAG0375_RS118570 or glpK.
- beta-D-fructofuranose 2,6-bisphosphate(4-) + H2O => D-Fructose 6-phosphate + phosphate in the cytosol. Fructose-2, 6-Bisphosphate 2-Phosphatase (EC 3.1.3.46), encoded by SAG0375_RS116200. KEGG R02731; MetaNetX MNXR99466.
- ADP + D-Fructose 6-phosphate <=> AMP + D-Fructose 1,6-bisphosphate + H+ in the cytosol. ADP:D-fructose-6-phosphate 1-phosphotransferase, encoded by WP_000065863.1 or SAG0375_RS113335.
- D-Fructose 6-phosphate + ITP(3-) <=> D-Fructose 1,6-bisphosphate + H+ + IDP(3-) in the cytosol. ITP:D-fructose-6-phosphate 1-phosphotransferase, encoded by SAG0375_RS119160.
- D-Fructose 6-phosphate + phosphate => Acetyl phosphate + D-Erythrose 4-phosphate + H2O in the cytosol. D-Fructose-6-phosphate D-erythrose-4-phosphate-lyase (EC 4.1.2.22), encoded by SAG0375_RS119295. MetaNetX MNXR84793.
- D-Mannose 6-phosphate <=> D-Fructose 6-phosphate in the cytosol. Mannose-6-Phosphate Isomerase (EC 5.3.1.8), encoded by SAG0375_RS113965 or WP_001294263.1 or SAG0375_RS113795. KEGG R01819; MetaNetX MNXR101382.
- D-Fructose 6-phosphate + UTP => D-Fructose 1,6-bisphosphate + H+ + UDP in the cytosol. UTP:D-Fructose-6-Phosphate 1-Phosphotransferase, encoded by SAG0375_RS119160. MetaNetX MNXR105312.
- ATP + L-fucose => ADP + L-Fucose 1-phosphate + H+ in the cytosol. Fucokinase (EC 2.7.1.52), encoded by WP_000640752.1 or SAG0375_RS116130. MetaNetX MNXR99595.
- L-Rhamnulose 1-phosphate <=> Dihydroxyacetone phosphate + (S)-lactaldehyde in the cytosol. Rhamnulose-1-phosphate aldolase (EC 4.1.2.19), encoded by SAG0375_RS119295. MetaNetX MNXR84117.
- D-Fructose 1-phosphate <=> Dihydroxyacetone phosphate + D-Glyceraldehyde in the cytosol. D-Fructose 1-Phosphate D-Glyceraldehyde-3-Phosphate-Lyase (EC 4.1.2.13), encoded by SAG0375_RS113375. Rhea 30854; KEGG R02568; MetaNetX MNXR99460.
- ATP + D-Glyceraldehyde => ADP + Glyceraldehyde 3-phosphate + H+ in the cytosol. Triokinase (EC 2.7.1.28), encoded by SAG0375_RS111905 or SAG0375_RS0111390 or WP_000869908.1 or SAG0375_RS118650. KEGG R01059; MetaNetX MNXR104940.
- H2O + NAD+ + Salicylaldehyde <=> 2 H+ + NADH + Salicylic acid, o-Hydroxybenzoic acid in the cytosol. salicylaldehyde:NAD+ oxidoreductase, encoded by SAG0375_RS121535 or WP_000542446.1.
- D-glucose <=> D-Fructose in the cytosol. xylose isomerase (EC 5.3.1.5), encoded by SAG0375_RS114510 or QOR44_RS02235. MetaNetX MNXR93649.
- ATP + D-Fructose => ADP + D-Fructose 6-phosphate + H+ in the cytosol. Hexokinase (D-Fructose:ATP) (EC 2.7.1.1, 2.7.1.4), encoded by WP_000164273.1 or SAG0375_RS113790. KEGG R00867; MetaNetX MNXR100614.
- ATP + D-Fructose => ADP + D-Fructose 1-phosphate + H+ in the cytosol. Ketohexokinase (EC 2.7.1.3), encoded by SAG0375_RS120685. Rhea 18148; KEGG R00866; MetaNetX MNXR100936.
- D-Tagatose 6-phosphate + UTP <=> H+ + D-Tagatose 1,6-biphosphate + UDP in the cytosol. UTP:D-Tagatose 6-phosphate 1-phosphotransferase, encoded by SAG0375_RS119160.